MetaCyc:TCA cycle II (plants and fungi) in Arabidopsis thaliana
Subsystem of Model Exported from COBRA Toolbox (emilpaulitz/PCM), a genome-scale metabolic model of Arabidopsis thaliana. It holds 5 reactions and 19 genes.

- NAD+ + Malate <=> NADH + Oxaloacetate + H+, proton in the chloroplast. (S)-malate:NAD+ oxidoreductase (EC 1.1.1.37), encoded by LOC119980912 or LOC120016968.
- H2O, water + [FA0705] CoA 2:0 [Acetyl coenzyme A] + Oxaloacetate => CoA + H+, proton + Citrate in the chloroplast. acetyl-CoA:oxaloacetate C-acetyltransferase (thioester-hydrolysing) (EC 2.3.3.1, 2.3.3.3, 2.3.3.5, 2.3.3.16), encoded by lcl_NC_052232.1_prot_XP_038706502.1_1024 or lcl_NC_052232.1_prot_XP_038706508.1_1025 or lcl_NC_052245.1_prot_XP_038723181.1_830 or lcl_NC_052245.1_prot_XP_038723182.1_831.
- Citrate <=> H2O, water + cis-Aconitate in the chloroplast. citrate hydro-lyase (cis-aconitate-forming) (EC 4.2.1.3), encoded by LOC119991200 or LOC120000080 or lcl_NC_052232.1_prot_XP_038703571.1_1594 or lcl_NC_052237.1_prot_XP_038703882.1_376 or lcl_NC_052244.1_prot_XP_038720347.1_1700 or lcl_NC_052253.1_prot_XP_038693391.1_174 or lcl_NC_052253.1_prot_XP_038693392.1_175.
- Malate <=> H2O, water + Fumarate in the chloroplast. (S)-malate hydro-lyase (fumarate-forming) (EC 4.2.1.2), encoded by A0A178U603. Imported from aragem model, gpr from Uniprot
- NAD+ + CoA + alpha-Ketoglutarate, 2-Oxoglutarate => NADH + CO2, carbon dioxide + Succinyl-CoA in the chloroplast. 2-oxoglutarate:NAD+ 2-oxidoreductase (CoA-succinylating); (EC 1.2.1.105), encoded by GRMZM2G152958_T02.CDS or GRMZM2G152958_T01.CDS or GRMZM2G145595_T02.CDS or GRMZM2G145595_T01.CDS or GRMZM2G073774_T01.CDS. Evidence and GPR from Uniprot or BRENDA

Genes: LOC119980912, LOC120016968, lcl_NC_052232.1_prot_XP_038706502.1_1024, lcl_NC_052232.1_prot_XP_038706508.1_1025, lcl_NC_052245.1_prot_XP_038723181.1_830, lcl_NC_052245.1_prot_XP_038723182.1_831, LOC119991200, LOC120000080, lcl_NC_052232.1_prot_XP_038703571.1_1594, lcl_NC_052237.1_prot_XP_038703882.1_376, lcl_NC_052244.1_prot_XP_038720347.1_1700, lcl_NC_052253.1_prot_XP_038693391.1_174, lcl_NC_052253.1_prot_XP_038693392.1_175, A0A178U603, GRMZM2G152958_T02.CDS, GRMZM2G152958_T01.CDS, GRMZM2G145595_T02.CDS, GRMZM2G145595_T01.CDS, GRMZM2G073774_T01.CDS